One subsystem of blankName (saracardoso/Metabolic_Models), a genome-scale metabolic model of Homo sapiens: 21 reactions and 39 genes.

1. MAR00001, EC 3.1.1.34, 3.1.1.23
   chylomicron → chylomicron remnant + 77243 TAG-chylomicron pool  (extracellular)
   Genes: MGLL or ABHD12 or SDC1 or HSPG2 or ABHD6 or LPL or GPIHBP1
   Evidence: PMID 3942763, 1279089, 5057882, 8728311, 16200213 Closed in the default model.

2. MAR00002, EC 3.1.1.34
   H2O + TAG-chylomicron pool → 1,2-diacylglycerol-chylomicron pool + fatty acid-chylomicron pool  (extracellular)
   Genes: LPL
   KEGG R02250 Closed in the default model.

3. MAR00003, EC 3.1.1.3
   1,2-diacylglycerol-chylomicron pool + H2O → 1-acylglycerol-chylomicron pool + fatty acid-chylomicron pool  (extracellular)
   Genes: PNPLA4 or LIPE or PNPLA3 or LIPG or AADAC or DAGLA or DAGLB or LIPC or CEL or PNLIP or PNPLA2 or LIPF or PNLIPRP1 or PNLIPRP3 or PNLIPRP2
   Evidence: PMID 11040182, 1379598, 11812220, 15224187
   KEGG R02687 Closed in the default model.

4. MAR00005, EC 3.1.1.23
   1-acylglycerol-chylomicron pool + H2O → glycerol + fatty acid-chylomicron pool  (cytosol)
   Genes: MGLL or ABHD12 or ABHD6
   Evidence: PMID 2318975, 15272052, 8526865, 889853, 9341166
   KEGG R01351 Closed in the default model.

5. MAR00449, EC 1.1.5.3
   FAD + sn-glycerol-3-phosphate → DHAP + FADH2  (mitochondria)
   Genes: GPD2
   Evidence: PMID 7821823, 8687421, 8163052
   KEGG R00848; MetaNetX MNXR99875

6. MAR00668, EC 3.1.1.3
   1,2-diacylglycerol-LD-PI pool + H2O → 1-acylglycerol-LD-PI pool + H+ + fatty acid pool  (cytosol)
   Genes: PNPLA4 or LIPE or PNPLA3 or LIPG or AADAC or DAGLA or DAGLB or LIPC or CEL or PNLIP or PNPLA2 or LIPF or PNLIPRP1 or PNLIPRP3 or PNLIPRP2
   Evidence: PMID 11812220, 15224187
   KEGG R02687

7. MAR00683, EC 3.1.1.23
   1-acylglycerol-LD-PI pool + H2O → glycerol + H+ + fatty acid pool  (cytosol)
   Genes: MGLL or ABHD12 or ABHD6
   Evidence: PMID 15272052, 8526865, 889853, 9341166
   KEGG R01351

8. MAR00669, EC 3.1.1.3
   1,2-diacylglycerol-LD-PC pool + H2O → 1-acylglycerol-LD-PC pool + H+ + fatty acid pool  (cytosol)
   Genes: PNPLA4 or LIPE or PNPLA3 or LIPG or AADAC or DAGLA or DAGLB or LIPC or CEL or PNLIP or PNPLA2 or LIPF or PNLIPRP1 or PNLIPRP3 or PNLIPRP2
   Evidence: PMID 11812220, 15224187
   KEGG R02687 Closed in the default model.

9. MAR00680, EC 3.1.1.23
   1-acylglycerol-LD-PC pool + H2O → glycerol + H+ + fatty acid pool  (cytosol)
   Genes: MGLL or ABHD12 or ABHD6
   Evidence: PMID 15272052, 8526865, 889853, 9341166
   KEGG R01351 Closed in the default model.

10. MAR00670, EC 3.1.1.3
   1,2-diacylglycerol-LD-PE pool + H2O → 1-acylglycerol-LD-PE pool + H+ + fatty acid pool  (cytosol)
   Genes: PNPLA4 or LIPE or PNPLA3 or LIPG or AADAC or DAGLA or DAGLB or LIPC or CEL or PNLIP or PNPLA2 or LIPF or PNLIPRP1 or PNLIPRP3 or PNLIPRP2
   Evidence: PMID 11812220, 15224187
   KEGG R02687 Closed in the default model.

11. MAR00681, EC 3.1.1.23
   1-acylglycerol-LD-PE pool + H2O → glycerol + H+ + fatty acid pool  (cytosol)
   Genes: MGLL or ABHD12 or ABHD6
   Evidence: PMID 15272052, 8526865, 889853, 9341166
   KEGG R01351 Closed in the default model.

12. MAR00671, EC 3.1.1.3
   1,2-diacylglycerol-LD-PS pool + H2O → 1-acylglycerol-LD-PS pool + H+ + fatty acid pool  (cytosol)
   Genes: PNPLA4 or LIPE or PNPLA3 or LIPG or AADAC or DAGLA or DAGLB or LIPC or CEL or PNLIP or PNPLA2 or LIPF or PNLIPRP1 or PNLIPRP3 or PNLIPRP2
   Evidence: PMID 11812220, 15224187
   KEGG R02687 Closed in the default model.

13. MAR00682, EC 3.1.1.23
   1-acylglycerol-LD-PS pool + H2O → glycerol + H+ + fatty acid pool  (cytosol)
   Genes: MGLL or ABHD12 or ABHD6
   Evidence: PMID 15272052, 8526865, 889853, 9341166
   KEGG R01351 Closed in the default model.

14. MAR00672, EC 3.1.1.3
   1,2-diacylglycerol-LD-SM pool + H2O → 1-acylglycerol-LD-SM pool + H+ + fatty acid pool  (cytosol)
   Genes: PNPLA4 or LIPE or PNPLA3 or LIPG or AADAC or DAGLA or DAGLB or LIPC or CEL or PNLIP or PNPLA2 or LIPF or PNLIPRP1 or PNLIPRP3 or PNLIPRP2
   Evidence: PMID 11812220, 15224187
   KEGG R02687 Closed in the default model.

15. MAR00684, EC 3.1.1.23
   1-acylglycerol-LD-SM pool + H2O → glycerol + H+ + fatty acid pool  (cytosol)
   Genes: MGLL or ABHD12 or ABHD6
   Evidence: PMID 15272052, 8526865, 889853, 9341166
   KEGG R01351 Closed in the default model.

16. MAR07588, EC 2.3.1.42
   DHAP + acyl-CoA pool → acylglycerone-phosphate + CoA  (cytosol)
   Genes: GNPAT
   KEGG R01013; MetaNetX MNXR97362

17. MAR00604, EC 2.7.1.107
   1,2-diacylglycerol-LD-TAG pool + ATP → ADP + H+ + phosphatidate-LD-TAG pool  (cytosol)
   Genes: DGKG or DGKA or DGKD or DGKH or DGKB or DGKQ or DGKZ or DGKE or DGKI or DGKK
   KEGG R02240 Closed in the default model.

18. MAR00605, EC 2.3.1.20, 2.3.1.22
   1,2-diacylglycerol-LD-TAG pool + acyl-CoA pool → CoA + TAG-LD pool  (cytosol)
   Genes: DGAT2 or MOGAT3 or MOGAT1 or MOGAT2 or DGAT1
   Evidence: PMID 9789033
   KEGG R02251 Closed in the default model.

19. MAR00665, EC 3.1.1.3
   H2O + TAG-LD pool → 1,2-diacylglycerol-LD-TAG pool + H+ + fatty acid pool  (cytosol)
   Genes: PNPLA4 or LIPE or PNPLA3 or LIPG or AADAC or DAGLA or DAGLB or LIPC or CEL or PNLIP or PNPLA2 or LIPF or PNLIPRP1 or PNLIPRP3 or PNLIPRP2
   Evidence: PMID 11812220, 15224187
   KEGG R02250 Closed in the default model.

20. MAR00667, EC 3.1.1.3
   1,2-diacylglycerol-LD-TAG pool + H2O → 1-acylglycerol-LD-TG1 pool + H+ + fatty acid pool  (cytosol)
   Genes: PNPLA4 or LIPE or PNPLA3 or LIPG or AADAC or DAGLA or DAGLB or LIPC or CEL or PNLIP or PNPLA2 or LIPF or PNLIPRP1 or PNLIPRP3 or PNLIPRP2
   Evidence: PMID 11812220, 15224187
   KEGG R02687 Closed in the default model.

21. MAR00679, EC 3.1.1.23
   1-acylglycerol-LD-TG1 pool + H2O → glycerol + H+ + fatty acid pool  (cytosol)
   Genes: MGLL or ABHD12 or ABHD6
   Evidence: PMID 15272052, 8526865, 889853, 9341166
   KEGG R01351 Closed in the default model.

Genes: MGLL, ABHD12, SDC1, HSPG2, ABHD6, LPL, GPIHBP1, PNPLA4, LIPE, PNPLA3, LIPG, AADAC, DAGLA, DAGLB, LIPC, CEL, PNLIP, PNPLA2, LIPF, PNLIPRP1, PNLIPRP3, PNLIPRP2, GPD2, DGKG, DGKA, DGKD, DGKH, DGKB, DGKQ, DGKZ, DGKE, DGKI, DGKK, DGAT2, MOGAT3, MOGAT1, MOGAT2, DGAT1, GNPAT

Subsystem: Acylglycerides metabolism